KBase model GCF_000935025.1: Cofactor and Prosthetic Group Biosynthesis
Organism: Sphingomonas hengshuiensis
4 reactions and 6 genes.
The model file names no subsystems; reactions are grouped by the subsystem or pathway that their identifiers have in BiGG, VMH, KEGG or MetaCyc, so a group may be only a fragment of its pathway.

- S-Adenosyl-L-methionine + S + Dethiobiotin → L-Methionine + H+ + BIOT + 5'-Deoxyadenosine in the cytosol. Biotin synthase (EC 2.8.1.6), encoded by TS85_RS08520.
- NADH + H+ + 2-C-methyl-D-erythritol2-4-cyclodiphosphate → H2O + NAD + 1-Hydroxy-2-methyl-2-butenyl 4-diphosphate in the cytosol. 2C-methyl-D-erythritol 2,4 cyclodiphosphate dehydratase, encoded by TS85_RS16335.
- ATP + L-Tyrosine + L-Cysteine + 1-deoxy-D-xylulose5-phosphate → H2O + CO2 + PPi + AMP + L-Alanine + 2 H+ + 4-Methyl-5--2-phosphoethyl-thiazole + 4-Hydroxy-benzylalcohol in the cytosol. thiazole phosphate synthesis, encoded by TS85_RS22680 and TS85_RS09615 and TS85_RS13595 and TS85_RS14620.
- S-Adenosyl-L-methionine + 2-Demethylmenaquinone 8 → S-Adenosyl-homocysteine + H+ + Menaquinone 8 in the cytosol. S-adenosylmethione:2-demethylmenaquinone methyltransferase, no gene assigned.